Fatty acid biosynthesis in an organism or community that the file does not name
Subsystem of Ruminiclostridium_6 (cgj-tang/MAMBO_MCMC_run), a genome-scale metabolic model of an organism or community that the file does not name. It holds 24 reactions and 7 genes.
The model file names no subsystems; reactions are grouped by the subsystem or pathway that their identifiers have in BiGG, VMH, KEGG or MetaCyc, so a group may be only a fragment of its pathway.

reaction | equation | compartment | EC | gene rule | PMID
rxn05330_c0: (3R)-3-Hydroxybutanoyl-[acyl-carrier-protein] hydro-lyase | D-3-Hydroxyhexanoyl-[acp] ⇌ H2O + (2E)-Hexenoyl-[acp] | cytosol_0 | 2.3.1.85, 2.3.1.86, 4.2.1.58 | kb|g.2148.peg.1258 | -
rxn05341_c0: (3R)-3-Hydroxyoctanoyl-[acyl-carrier-protein]:NADP+ oxidoreductase | NADP + (R)-3-Hydroxyoctanoyl-[acyl-carrier protein] ⇌ NADPH + H+ + 3-oxooctanoyl-acp | cytosol_0 | 1.1.1.100, 2.3.1.85, 2.3.1.86 | (kb|g.2148.peg.1709) or (kb|g.2148.peg.1187) | -
rxn05335_c0: (3R)-3-Hydroxypalmitoyl-[acyl-carrier-protein] hydro-lyase | HMA ⇌ H2O + (2E)-Tetradecenoyl-[acp] | cytosol_0 | 2.3.1.85, 2.3.1.86, 4.2.1.59 | kb|g.2148.peg.1258 | -
rxn05334_c0: (3R)-3-Hydroxybutanoyl-[acyl-carrier-protein] hydro-lyase | (R)-3-Hydroxyoctanoyl-[acyl-carrier protein] ⇌ H2O + (2E)-Octenoyl-[acp] | cytosol_0 | 2.3.1.85, 2.3.1.86, 4.2.1.58 | kb|g.2148.peg.1258 | -
rxn05342_c0: (3R)-3-Hydroxytetradecanoyl-[acyl-carrier-protein]:NADP+ | NADP + HMA ⇌ NADPH + H+ + 3-oxotetradecanoyl-acp | cytosol_0 | 1.1.1.100, 2.3.1.85, 2.3.1.86 | (kb|g.2148.peg.1709) or (kb|g.2148.peg.1187) | -
rxn05458_c0: hexadecanoyl-ACP:[acyl-carrier-protein] transferase | CoA + hexadecanoyl-acp ⇌ Palmitoyl-CoA + ACP | cytosol_0 | - | kb|g.2148.peg.1310 | -
rxn05465_c0: malonyl-ACP:[acyl-carrier-protein] transferase | Malonyl-CoA + ACP ⇌ CoA + Malonyl-acyl-carrierprotein- | cytosol_0 | 2.3.1.39, 2.3.1.85, 2.3.1.86 | kb|g.2148.peg.1310 | -
rxn05346_c0: butyryl-[acyl-carrier protein]:malonyl-[acyl-carrier-protein] | H+ + Butyryl-ACP + Malonyl-acyl-carrierprotein- → CO2 + 3-Oxohexanoyl-[acp] + ACP | cytosol_0 | 2.3.1.179, 2.3.1.180, 2.3.1.41 | ((kb|g.2148.peg.1730) or (kb|g.2148.peg.1569)) and (kb|g.2148.peg.1489) | -
rxn05337_c0: (3R)-3-Hydroxyhexanoyl-[acyl-carrier-protein]:NADP+ oxidoreductase | NADP + D-3-Hydroxyhexanoyl-[acp] ⇌ NADPH + H+ + 3-Oxohexanoyl-[acp] | cytosol_0 | 1.1.1.100, 2.3.1.85, 2.3.1.86 | (kb|g.2148.peg.1709) or (kb|g.2148.peg.1187) | -
rxn05349_c0: acetyl-CoA:[acyl-carrier-protein] S-acetyltransferase | Acetyl-CoA + ACP ⇌ CoA + Acetyl-ACP | cytosol_0 | 2.3.1.179, 2.3.1.180, 2.3.1.38 | ((kb|g.2148.peg.1730) or (kb|g.2148.peg.1569)) and (kb|g.2148.peg.1489) | -
rxn05347_c0: Acyl-[acyl-carrier-protein]:malonyl-[acyl-carrier-protein] | H+ + Malonyl-acyl-carrierprotein- + Acetyl-ACP → CO2 + Acetoacetyl-ACP + ACP | cytosol_0 | 2.3.1.179, 2.3.1.180, 2.3.1.41 | ((kb|g.2148.peg.1730) or (kb|g.2148.peg.1569)) and (kb|g.2148.peg.1489) | -
rxn05339_c0: (3R)-3-Hydroxybutanoyl-[acyl-carrier protein]:NADP+ oxidoreductase | NADP + (R)-3-Hydroxybutanoyl-[acyl-carrier protein] ⇌ NADPH + H+ + Acetoacetyl-ACP | cytosol_0 | 1.1.1.100, 2.3.1.85, 2.3.1.86 | (kb|g.2148.peg.1709) or (kb|g.2148.peg.1187) | -
rxn05350_c0: hexanoyl-[acyl-carrier protein]:malonyl-[acyl-carrier-protein] | H+ + Hexanoyl-ACP + Malonyl-acyl-carrierprotein- → CO2 + 3-oxooctanoyl-acp + ACP | cytosol_0 | 2.3.1.179, 2.3.1.180, 2.3.1.41 | ((kb|g.2148.peg.1730) or (kb|g.2148.peg.1569)) and (kb|g.2148.peg.1489) | -
rxn05345_c0: dodecanoyl-[acyl-carrier-protein]:malonyl-[acyl-carrier-protein] | H+ + Dodecanoyl-ACP + Malonyl-acyl-carrierprotein- → CO2 + 3-oxotetradecanoyl-acp + ACP | cytosol_0 | 2.3.1.179, 2.3.1.180, 2.3.1.41 | ((kb|g.2148.peg.1730) or (kb|g.2148.peg.1569)) and (kb|g.2148.peg.1489) | -
rxn05348_c0: Decanoyl-[acyl-carrier protein]:malonyl-[acyl-carrier-protein] | H+ + Decanoyl-ACP + Malonyl-acyl-carrierprotein- → CO2 + 3-oxododecanoyl-acp + ACP | cytosol_0 | 2.3.1.179, 2.3.1.180, 2.3.1.41 | ((kb|g.2148.peg.1730) or (kb|g.2148.peg.1569)) and (kb|g.2148.peg.1489) | -
rxn05340_c0: (3R)-3-Hydroxydodecanoyl-[acyl-carrier-protein]:NADP+ oxidoreductase | NADP + D-3-Hydroxydodecanoyl-[acp] ⇌ NADPH + H+ + 3-oxododecanoyl-acp | cytosol_0 | 1.1.1.100, 2.3.1.85, 2.3.1.86 | (kb|g.2148.peg.1709) or (kb|g.2148.peg.1187) | -
rxn05344_c0: Tetradecanoyl-[acyl-carrier protein]:malonyl-[acyl-carrier-protein] | H+ + Myristoyl-ACP + Malonyl-acyl-carrierprotein- → CO2 + 3-oxohexadecanoyl-acp + ACP | cytosol_0 | 2.3.1.179, 2.3.1.180, 2.3.1.41 | ((kb|g.2148.peg.1730) or (kb|g.2148.peg.1569)) and (kb|g.2148.peg.1489) | -
rxn05336_c0: (3R)-3-Hydroxypalmitoyl-[acyl-carrier-protein]:NADP+ oxidoreductase | NADP + R-3-hydroxypalmitoyl-acyl-carrierprotein- ⇌ NADPH + H+ + 3-oxohexadecanoyl-acp | cytosol_0 | 1.1.1.100, 2.3.1.85, 2.3.1.86 | (kb|g.2148.peg.1709) or (kb|g.2148.peg.1187) | -
rxn05343_c0: Octanoyl-[acyl-carrier protein]:malonyl-[acyl-carrier-protein] | H+ + Octanoyl-ACP + Malonyl-acyl-carrierprotein- → CO2 + 3-oxodecanoyl-acp + ACP | cytosol_0 | 2.3.1.179, 2.3.1.180, 2.3.1.41 | ((kb|g.2148.peg.1730) or (kb|g.2148.peg.1569)) and (kb|g.2148.peg.1489) | -
rxn05338_c0: (3R)-3-Hydroxydecanoyl-[acyl-carrier-protein]:NADP+ oxidoreductase | NADP + (R)-3-Hydroxydecanoyl-[acyl-carrier protein] ⇌ NADPH + H+ + 3-oxodecanoyl-acp | cytosol_0 | 1.1.1.100, 2.3.1.85, 2.3.1.86 | (kb|g.2148.peg.1709) or (kb|g.2148.peg.1187) | -
rxn05329_c0: (3R)-3-Hydroxybutanoyl-[acyl-carrier-protein] hydro-lyase | (R)-3-Hydroxybutanoyl-[acyl-carrier protein] ⇌ H2O + But-2-enoyl-[acyl-carrier protein] | cytosol_0 | 4.2.1.58 | kb|g.2148.peg.1258 | -
rxn05333_c0: (3R)-3-Hydroxybutanoyl-[acyl-carrier-protein] hydro-lyase | (R)-3-Hydroxydecanoyl-[acyl-carrier protein] ⇌ H2O + (2E)-Decenoyl-[acp] | cytosol_0 | 2.3.1.85, 2.3.1.86, 4.2.1.58 | kb|g.2148.peg.1258 | -
rxn05332_c0: (3R)-3-Hydroxypalmitoyl-[acyl-carrier-protein] hydro-lyase | R-3-hydroxypalmitoyl-acyl-carrierprotein- ⇌ H2O + (2E)-Hexadecenoyl-[acp] | cytosol_0 | 2.3.1.85, 2.3.1.86, 4.2.1.61 | kb|g.2148.peg.1258 | -
rxn05331_c0: (3R)-3-Hydroxybutanoyl-[acyl-carrier-protein] hydro-lyase | D-3-Hydroxydodecanoyl-[acp] ⇌ H2O + (2E)-Dodecenoyl-[acp] | cytosol_0 | 2.3.1.85, 2.3.1.86, 4.2.1.58 | kb|g.2148.peg.1258 | -